One subsystem of combine_halo_meta100_iJO1366_gap_fill_with_core_biomass_without_missing_genes (Halo-GEM), a genome-scale metabolic model of an organism that the file does not name: 8 reactions and 7 genes.

reaction | equation | compartment | EC | gene rule | PMID
6-phosphogluconate dehydratase | D-gluconate 6-phosphate => 2-dehydro-3-deoxy-D-gluconate 6-phosphate + H2O | cytosol | 4.2.1.12 | g3434 | -
2-dehydro-3-deoxy-phosphogluconate aldolase | 2-dehydro-3-deoxy-D-gluconate 6-phosphate => D-glyceraldehyde 3-phosphate + pyruvate | cytosol | 4.1.2.14, 4.1.2.55 | g3429 | -
Transaldolase | Sedoheptulose7-phosphate + D-glyceraldehyde 3-phosphate <=> D-erythrose 4-phosphate + beta-D-fructofuranose 6-phosphate | cytosol | 2.2.1.2 | g3263 | -
Transketolase | D-erythrose 4-phosphate + D-xylulose 5-phosphate <=> beta-D-fructofuranose 6-phosphate + D-glyceraldehyde 3-phosphate | cytosol | 2.2.1.1 | g1982 | -
Transketolase | Alpha-D-Ribose 5-phosphate + D-xylulose 5-phosphate <=> Sedoheptulose7-phosphate + D-glyceraldehyde 3-phosphate | cytosol | 2.2.1.1 | g1982 | -
Glucose 6-phosphate dehydrogenase | D-glucose-6-phosphate + NADP+ <=> 6-phospho D-glucono-1,5-lactone + NADPH + H+ | cytosol | 1.1.1.363, 1.1.1.49 | g3427 | -
Ribose-5-phosphate isomerase | Alpha-D-Ribose 5-phosphate <=> D-ribulose 5-phosphate | cytosol | 5.3.1.6 | g1947 | -
Ribulose 5-phosphate 3-epimerase | D-ribulose 5-phosphate <=> D-xylulose 5-phosphate | cytosol | 5.1.3.1 | g3197 | -

Genes: g3429, g3434, g3427, g3197, g1947, g3263, g1982

Subsystem: Pentose Phosphate Pathway